Tyrosine metabolism - Serratia sp. HRI
KEGG pathway serh00350
Organism: Serratia sp. HRI (Prokaryotes > Bacteria > Enterobacteria > Serratia)
Projected from a reference pathway through KEGG orthologs, so not all of it need apply to this organism.
Only part of this genome's gene assignments is listed here.
Class: Metabolism > Amino acid metabolism

[Homoprotocatechuate degradation, homoprotocatechuate => 2-oxohept-3-enedioate (module M00533, complete in this genome)]
(1) 3,4-Dihydroxyphenylacetate <=> 2-Hydroxy-5-carboxymethylmuconate semialdehyde. 3,4-Dihydroxyphenylacetate + Oxygen <=> 2-Hydroxy-5-carboxymethylmuconate semialdehyde (R03303, EC 1.13.11.15). Catalysed by 3,4-dihydroxyphenylacetate 2,3-dioxygenase: hpaD (GF111_09955).
(2) 2-Hydroxy-5-carboxymethylmuconate semialdehyde <=> 5-Carboxymethyl-2-hydroxymuconate. 2-Hydroxy-5-carboxymethylmuconate semialdehyde + NAD+ + H2O <=> 5-Carboxymethyl-2-hydroxymuconate + NADH + H+ (R04418, EC 1.2.1.60). Catalysed by 5-carboxymethyl-2-hydroxymuconic-semialdehyde dehydrogenase: hpaE (GF111_09960).
(3) 5-Carboxymethyl-2-hydroxymuconate <=> 5-Carboxy-2-oxohept-3-enedioate (R04379, EC 5.3.3.10). Catalysed by 5-carboxymethyl-2-hydroxymuconate isomerase: GF111_09950.
(4) 5-Carboxy-2-oxohept-3-enedioate => 2-Hydroxyhepta-2,4-dienedioate. 5-Carboxy-2-oxohept-3-enedioate <=> 2-Hydroxyhepta-2,4-dienedioate + CO2 (R04380, EC 4.1.1.68). Catalysed by 5-oxopent-3-ene-1,2,5-tricarboxylate decarboxylase / 2-hydroxyhepta-2,4-diene-1,7-dioate isomerase: GF111_09965, GF111_09970.
(5) 2-Hydroxyhepta-2,4-dienedioate <=> 2-Oxohept-3-enedioate. 2-Oxohept-3-enedioate <=> 2-Hydroxyhepta-2,4-dienedioate (R04134, EC 5.3.3.-). Catalysed by 5-oxopent-3-ene-1,2,5-tricarboxylate decarboxylase / 2-hydroxyhepta-2,4-diene-1,7-dioate isomerase: GF111_09965, GF111_09970.

[Further reactions]
- L-Tyrosine <=> 3-(4-Hydroxyphenyl)pyruvate. L-Tyrosine + 2-Oxoglutarate <=> 3-(4-Hydroxyphenyl)pyruvate + L-Glutamate (R00734, EC 2.6.1.1, 2.6.1.57, 2.6.1.9). Catalysed by aspartate aminotransferase: GF111_03770; histidinol-phosphate aminotransferase: hisC (GF111_04480); aromatic-amino-acid transaminase: GF111_15255, GF111_22435.
- 3,4-Dihydroxyphenylacetaldehyde => 3,4-Dihydroxyphenylacetate. 3,4-Dihydroxyphenylacetaldehyde + NAD+ + H2O <=> 3,4-Dihydroxyphenylacetate + NADH + H+ (R03300, EC 1.2.1.39). Catalysed by phenylacetaldehyde dehydrogenase: GF111_08285.
- 4-Hydroxyphenylacetaldehyde <=> 4-Hydroxyphenylacetate. 4-Hydroxyphenylacetaldehyde + NAD+ + H2O <=> 4-Hydroxyphenylacetate + NADH + H+ (R02695, EC 1.2.1.39). Catalysed by phenylacetaldehyde dehydrogenase: GF111_08285.
- 4-Hydroxyphenylacetate => 3,4-Dihydroxyphenylacetate. 4-Hydroxyphenylacetate + Oxygen + NADH + H+ <=> 3,4-Dihydroxyphenylacetate + NAD+ + H2O (R02698, EC 1.14.14.9). Catalysed by 4-hydroxyphenylacetate 3-monooxygenase: hpaB (GF111_09925); flavin reductase (NADH): hpaC (GF111_09920).
- 2-Hydroxyhepta-2,4-dienedioate => 2,4-Dihydroxyhept-2-enedioate. 2-Hydroxyhepta-2,4-dienedioate + H2O <=> 2,4-Dihydroxyhept-2-enedioate (R06897, EC 4.2.1.-). Catalysed by 2-oxo-hept-3-ene-1,7-dioate hydratase: hpaH (GF111_09945).
- 2,4-Dihydroxyhept-2-enedioate => Succinate semialdehyde. Succinate semialdehyde + Pyruvate <=> 2,4-Dihydroxyhept-2-enedioate (R01647, EC 4.1.2.52). Catalysed by 4-hydroxy-2-oxoheptanedioate aldolase: hpaI (GF111_09940).
- Succinate semialdehyde => Succinate. Succinate semialdehyde + NAD+ + H2O <=> Succinate + NADH + H+ (R00713, EC 1.2.1.16). Catalysed by succinate-semialdehyde dehydrogenase / glutarate-semialdehyde dehydrogenase: GF111_16090, GF111_17115, gabD (GF111_22400), GF111_25960.
- Succinate semialdehyde => Succinate. Succinate semialdehyde + NADP+ + H2O <=> Succinate + NADPH + H+ (R00714, EC 1.2.1.16, 1.2.1.79). Catalysed by succinate-semialdehyde dehydrogenase / glutarate-semialdehyde dehydrogenase: GF111_16090, GF111_17115, gabD, GF111_25960.
- 2-Oxohept-3-enedioate => 2,4-Dihydroxyhept-2-enedioate. 2-Oxohept-3-enedioate + H2O <=> 2,4-Dihydroxyhept-2-enedioate (R04132, EC 4.2.1.-). Catalysed by 2-oxo-hept-3-ene-1,7-dioate hydratase: hpaH.
- 3-Hydroxyphenylacetate => 3,4-Dihydroxyphenylacetate. 3-Hydroxyphenylacetate + Oxygen + NADH + H+ <=> 3,4-Dihydroxyphenylacetate + NAD+ + H2O (R03299, EC 1.14.14.9). Catalysed by 4-hydroxyphenylacetate 3-monooxygenase: hpaB; flavin reductase (NADH): hpaC.
- (R)-3-(4-Hydroxyphenyl)lactate <=> 3-(4-Hydroxyphenyl)pyruvate. (R)-3-(4-Hydroxyphenyl)lactate + NAD+ <=> 3-(4-Hydroxyphenyl)pyruvate + NADH + H+ (R03337, EC 1.1.1.237). Catalysed by hydroxycarboxylate dehydrogenase B: GF111_02215.
- (R)-3-(4-Hydroxyphenyl)lactate <=> 3-(4-Hydroxyphenyl)pyruvate. (R)-3-(4-Hydroxyphenyl)lactate + NADP+ <=> 3-(4-Hydroxyphenyl)pyruvate + NADPH + H+ (R03339, EC 1.1.1.237). Catalysed by hydroxycarboxylate dehydrogenase B: GF111_02215.
- 3,4-Dihydroxyphenylethyleneglycol <=> 3,4-Dihydroxymandelaldehyde. 3,4-Dihydroxyphenylethyleneglycol + NAD+ <=> 3,4-Dihydroxymandelaldehyde + NADH + H+ (R04880, EC 1.1.1.1). Catalysed by S-(hydroxymethyl)glutathione dehydrogenase / alcohol dehydrogenase: GF111_04800; acetaldehyde dehydrogenase / alcohol dehydrogenase: adhE (GF111_24715); alcohol dehydrogenase, propanol-preferring: adhP (GF111_00360).

[Modules complete in this genome]
- Homoprotocatechuate degradation, homoprotocatechuate => 2-oxohept-3-enedioate (M00533)
